N-Glycan biosynthesis in Arabidopsis thaliana
Subsystem of model (SysBioInra/RBApy), a genome-scale metabolic model of Arabidopsis thaliana. It holds 21 reactions and 43 genes.

1. dehydrodolichyl diphosphate synthase / DEDOL-PP synthase (DPS), EC 2.5.1.-, 2.5.1.31
   trans,trans-Farnesyl diphosphate + Isopentenyl diphosphate ⇌ trans,trans,cis-Geranylgeranyl diphosphate + Pyrophosphate_c  (cytosol)
   Genes: SPS2 [AT1G17050] or ABC4 [AT1G60600] or SPS1 [AT1G78510] or CPT [AT2G23410] or COS1 [AT2G44050] or COX10 [AT2G44520] or cPT4 [AT5G58770]

2. geranylgeranyl transferase type II beta subunit, putative / RAB geranylgeranyltransferase beta subunit, putative, EC 2.5.1.-
   trans,trans,cis-Geranylgeranyl diphosphate + Isopentenyl diphosphate ⇌ Dehydrodolichol diphosphate + Pyrophosphate_c  (cytosol)
   Genes: SPS2 [AT1G17050] or ABC4 [AT1G60600] or SPS1 [AT1G78510] or COS1 [AT2G44050] or COX10 [AT2G44520]

3. glycoside hydrolase family 47 protein, EC 3.2.1.113
   G00011 + 4 H2O_c ⇌ G00012 + 4 D-Mannose  (cytosol)
   Genes: MNS3 [AT1G30000]

4. alpha-1,3-mannosyl-glycoprotein beta-1,2-N-acetylglucosaminyltransferase, putative, EC 2.4.1.101
   UDP-N-acetyl-D-glucosamine + G00012 ⇌ UDP + G00013  (cytosol)
   Genes: CGL1 [AT4G38240]

5. glycosyl hydrolase family 38 (alpha-mannosidase), EC 3.2.1.114
   G00013 + 2 H2O_c → G00014 + 2 D-Mannose  (cytosol)
   Genes: GMII [AT5G14950]

6. glycosyl transferase family 1 protein, EC 2.4.1.131
   G10526 + GDP-D-mannose → G00006 + GDP  (cytosol)

7. alpha-1,3-mannosyltransferase, EC 2.4.1.-
   Dolichyl phosphate D-mannose + G00006 → Dolichyl phosphate + G10595  (cytosol)
   Genes: CALS1 [AT1G05570] or AT1G11880 or AT1G14070 or FUT6 [AT1G14080] or EBS3 [AT1G16900] or EBS1 [AT1G71220] or FUT13 [AT1G71990] or AT1G78800 or FUT2 [AT2G03210] or CALS5 [AT2G13680] or FUT10 [AT2G15350] or FUT5 [AT2G15370] or LEW3 [AT2G40190] or AT2G44660 or GAUT9 [AT3G02350] or QUA1 [AT3G25140] or SQD2 [AT5G01220] or ALG10 [AT5G02410] or AT5G14850 or PNT1 [AT5G22130] or AT5G38460

8. glycosyl transferase family 2 protein, EC 2.4.1.117
   UDP-glucose + Dolichyl phosphate ⇌ UDP + Dolichyl beta-D-glucosyl phosphate  (cytosol)
   Genes: AT2G39630

9. dolichyl-phosphate beta-D-mannosyltransferase, putative / dolichol-phosphate mannosyltransferase, putative / mannose-P-dolichol synthase, putative, EC 2.4.1.83
   GDP-mannose + Dolichyl phosphate → GDP + Dolichyl phosphate D-mannose  (cytosol)
   Genes: DPMS1 [AT1G20575]

10. curculin-like (mannose-binding) lectin family protein, EC 2.4.1.-
   Dolichyl phosphate D-mannose + G10595 → Dolichyl phosphate + G10596  (cytosol)
   Genes: CALS1 [AT1G05570] or AT1G11880 or AT1G14070 or FUT6 [AT1G14080] or EBS3 [AT1G16900] or EBS1 [AT1G71220] or FUT13 [AT1G71990] or AT1G78800 or FUT2 [AT2G03210] or CALS5 [AT2G13680] or FUT10 [AT2G15350] or FUT5 [AT2G15370] or LEW3 [AT2G40190] or AT2G44660 or GAUT9 [AT3G02350] or QUA1 [AT3G25140] or SQD2 [AT5G01220] or ALG10 [AT5G02410] or AT5G14850 or PNT1 [AT5G22130] or AT5G38460

11. UDP-GlcNAc:dolichol phosphate N-acetylglucosamine-1-phosphate transferase, EC 2.7.8.15
   UDP-N-acetyl-D-glucosamine + Dolichyl phosphate → UMP + N-Acetyl-D-glucosaminyldiphosphodolichol  (cytosol)
   Genes: GPT [AT2G41490] or AT3G57220

12. glycosyltransferase family protein 28, EC 2.4.1.141
   UDP-N-acetyl-D-glucosamine + N-Acetyl-D-glucosaminyldiphosphodolichol → UDP + N,N'-Chitobiosyldiphosphodolichol  (cytosol)
   Genes: AT4G16710 or AT4G18230

13. glycosyl transferase family 1 protein, EC 2.4.1.142
   GDP-D-mannose + N,N'-Chitobiosyldiphosphodolichol → GDP + G00003  (cytosol)
   Genes: AT1G16570

14. glycosyl transferase family 1 protein, EC 2.4.1.132
   GDP-D-mannose + G00003 → GDP + G00004  (cytosol)
   Genes: AT1G78800

15. curculin-like (mannose-binding) lectin family protein, EC 2.4.1.-
   Dolichyl phosphate D-mannose + G10597 → Dolichyl phosphate + G00007  (cytosol)
   Genes: CALS1 [AT1G05570] or AT1G11880 or AT1G14070 or FUT6 [AT1G14080] or EBS3 [AT1G16900] or EBS1 [AT1G71220] or FUT13 [AT1G71990] or AT1G78800 or FUT2 [AT2G03210] or CALS5 [AT2G13680] or FUT10 [AT2G15350] or FUT5 [AT2G15370] or LEW3 [AT2G40190] or AT2G44660 or GAUT9 [AT3G02350] or QUA1 [AT3G25140] or SQD2 [AT5G01220] or ALG10 [AT5G02410] or AT5G14850 or PNT1 [AT5G22130] or AT5G38460

16. ALG6, ALG8 glycosyltransferase family, EC 2.4.1.-
   Dolichyl D-glucosyl phosphate + G00007 → Dolichyl phosphate + G10598  (cytosol)
   Genes: CALS1 [AT1G05570] or AT1G11880 or AT1G14070 or FUT6 [AT1G14080] or EBS3 [AT1G16900] or EBS1 [AT1G71220] or FUT13 [AT1G71990] or AT1G78800 or FUT2 [AT2G03210] or CALS5 [AT2G13680] or FUT10 [AT2G15350] or FUT5 [AT2G15370] or LEW3 [AT2G40190] or AT2G44660 or GAUT9 [AT3G02350] or QUA1 [AT3G25140] or SQD2 [AT5G01220] or ALG10 [AT5G02410] or AT5G14850 or PNT1 [AT5G22130] or AT5G38460

17. ALG6, ALG8 glycosyltransferase family protein, EC 2.4.1.-
   Dolichyl D-glucosyl phosphate + G10598 → Dolichyl phosphate + G10599  (cytosol)
   Genes: CALS1 [AT1G05570] or AT1G11880 or AT1G14070 or FUT6 [AT1G14080] or EBS3 [AT1G16900] or EBS1 [AT1G71220] or FUT13 [AT1G71990] or AT1G78800 or FUT2 [AT2G03210] or CALS5 [AT2G13680] or FUT10 [AT2G15350] or FUT5 [AT2G15370] or LEW3 [AT2G40190] or AT2G44660 or GAUT9 [AT3G02350] or QUA1 [AT3G25140] or SQD2 [AT5G01220] or ALG10 [AT5G02410] or AT5G14850 or PNT1 [AT5G22130] or AT5G38460

18. expressed protein, EC 2.4.1.-
   Dolichyl D-glucosyl phosphate + G10599 → Dolichyl phosphate + G00008  (cytosol)
   Genes: CALS1 [AT1G05570] or AT1G11880 or AT1G14070 or FUT6 [AT1G14080] or EBS3 [AT1G16900] or EBS1 [AT1G71220] or FUT13 [AT1G71990] or AT1G78800 or FUT2 [AT2G03210] or CALS5 [AT2G13680] or FUT10 [AT2G15350] or FUT5 [AT2G15370] or LEW3 [AT2G40190] or AT2G44660 or GAUT9 [AT3G02350] or QUA1 [AT3G25140] or SQD2 [AT5G01220] or ALG10 [AT5G02410] or AT5G14850 or PNT1 [AT5G22130] or AT5G38460

19. ribophorin I family protein, EC 2.4.1.119
   Protein asparagine + G00008 → Dolichyl diphosphate + G00009  (cytosol)
   Genes: ATDAD1 [AT1G32210] or AT1G76400 or DGL1 [AT5G66680]

20. phosphatidic acid phosphatase (PAP2)-related, EC 3.6.1.43
   Dolichyl diphosphate + H2O_c → Dolichyl phosphate + Orthophosphate_c  (cytosol)
   Genes: LPPgamma [AT5G03080]

21. alpha-glucosidase, putative, EC 3.2.1.106
   H2O_c + G00009 → D-Glucose + G00171  (cytosol)
   Genes: AT1G24320